Pathway: Fatty acid metabolism - Pseudomonas sp. NS1(2017)
KEGG pathway psns01212
Organism: Pseudomonas sp. NS1(2017) (Prokaryotes > Bacteria > other Gammaproteobacteria > Pseudomonas)
Genes are placed on KEGG's reference pathway by orthology. The organism may not use every step.
Only part of this genome's gene assignments is listed here.
Class: Pathway map

[Fatty acid biosynthesis, elongation (module M00083, complete in this genome)]
(1) Acetyl-[acyl-carrier protein] + Malonyl-[acyl-carrier protein] => Acetoacetyl-[acp]. Acetyl-[acyl-carrier protein] + Malonyl-[acyl-carrier protein] <=> Acetoacetyl-[acp] + CO2 + Acyl-carrier protein (R04355, EC 2.3.1.179, 2.3.1.41). Catalysed by 3-oxoacyl-[acyl-carrier-protein] synthase I: CI807_08820, CI807_16180; 3-oxoacyl-[acyl-carrier-protein] synthase II: CI807_08805, fabF (CI807_22190), fabF (CI807_29725).
(2) Acetoacetyl-[acp] => (3R)-3-Hydroxybutanoyl-[acyl-carrier protein]. (3R)-3-Hydroxybutanoyl-[acyl-carrier protein] + NADP+ <=> Acetoacetyl-[acp] + NADPH + H+ (R04533, EC 1.1.1.100). Catalysed by 3-oxoacyl-[acyl-carrier protein] reductase: CI807_07755, CI807_08810, CI807_09985, CI807_12280, CI807_12285, CI807_16985, CI807_18720, CI807_24050, CI807_25610, CI807_26440, CI807_29440, fabG (CI807_29735).
(3) (3R)-3-Hydroxybutanoyl-[acyl-carrier protein] => But-2-enoyl-[acyl-carrier protein]. (3R)-3-Hydroxybutanoyl-[acyl-carrier protein] <=> But-2-enoyl-[acyl-carrier protein] + H2O (R04428, EC 4.2.1.59). Catalysed by 3-hydroxyacyl-[acyl-carrier protein] dehydratase / trans-2-decenoyl-[acyl-carrier protein] isomerase: fabA (CI807_16185); 3-hydroxyacyl-[acyl-carrier-protein] dehydratase: fabZ (CI807_13280).
(4) But-2-enoyl-[acyl-carrier protein] => Butyryl-[acp]. Butyryl-[acp] + NAD+ <=> But-2-enoyl-[acyl-carrier protein] + NADH + H+ (R04429, EC 1.3.1.9). Catalysed by enoyl-[acyl-carrier protein] reductase / trans-2-enoyl-CoA reductase (NAD+): CI807_15150.
(5) Butyryl-[acp] + Malonyl-[acyl-carrier protein] => 3-Oxohexanoyl-[acp]. Butyryl-[acp] + Malonyl-[acyl-carrier protein] <=> 3-Oxohexanoyl-[acp] + CO2 + Acyl-carrier protein (R04952, EC 2.3.1.179, 2.3.1.41). Catalysed by 3-oxoacyl-[acyl-carrier-protein] synthase I: CI807_08820, CI807_16180; 3-oxoacyl-[acyl-carrier-protein] synthase II: CI807_08805, fabF.
(6) 3-Oxohexanoyl-[acp] => (3R)-3-Hydroxyhexanoyl-[acyl-carrier protein]. (3R)-3-Hydroxyhexanoyl-[acyl-carrier protein] + NADP+ <=> 3-Oxohexanoyl-[acp] + NADPH + H+ (R04953, EC 1.1.1.100). Catalysed by 3-oxoacyl-[acyl-carrier protein] reductase: CI807_07755, CI807_08810, CI807_09985, CI807_12280, CI807_12285, CI807_16985, CI807_18720, CI807_24050, CI807_25610, CI807_26440, CI807_29440, fabG.
(7) (3R)-3-Hydroxyhexanoyl-[acyl-carrier protein] => trans-Hex-2-enoyl-[acp]. (3R)-3-Hydroxyhexanoyl-[acyl-carrier protein] <=> trans-Hex-2-enoyl-[acp] + H2O (R04954, EC 4.2.1.59). Catalysed by 3-hydroxyacyl-[acyl-carrier protein] dehydratase / trans-2-decenoyl-[acyl-carrier protein] isomerase: fabA; 3-hydroxyacyl-[acyl-carrier-protein] dehydratase: fabZ.
(8) trans-Hex-2-enoyl-[acp] => Hexanoyl-[acp]. Hexanoyl-[acp] + NAD+ <=> trans-Hex-2-enoyl-[acp] + NADH + H+ (R04955, EC 1.3.1.9). Catalysed by enoyl-[acyl-carrier protein] reductase / trans-2-enoyl-CoA reductase (NAD+): CI807_15150.
(9) Hexanoyl-[acp] + Malonyl-[acyl-carrier protein] => 3-Oxooctanoyl-[acp]. Hexanoyl-[acp] + Malonyl-[acyl-carrier protein] <=> 3-Oxooctanoyl-[acp] + CO2 + Acyl-carrier protein (R04957, EC 2.3.1.179, 2.3.1.41). Catalysed by 3-oxoacyl-[acyl-carrier-protein] synthase I: CI807_08820, CI807_16180; 3-oxoacyl-[acyl-carrier-protein] synthase II: CI807_08805, fabF.
(10) 3-Oxooctanoyl-[acp] => (3R)-3-Hydroxyoctanoyl-[acyl-carrier protein]. (3R)-3-Hydroxyoctanoyl-[acyl-carrier protein] + NADP+ <=> 3-Oxooctanoyl-[acp] + NADPH + H+ (R04536, EC 1.1.1.100). Catalysed by 3-oxoacyl-[acyl-carrier protein] reductase: CI807_07755, CI807_08810, CI807_09985, CI807_12280, CI807_12285, CI807_16985, CI807_18720, CI807_24050, CI807_25610, CI807_26440, CI807_29440, fabG.
(11) (3R)-3-Hydroxyoctanoyl-[acyl-carrier protein] => trans-Oct-2-enoyl-[acp]. (3R)-3-Hydroxyoctanoyl-[acyl-carrier protein] <=> trans-Oct-2-enoyl-[acp] + H2O (R04537, EC 4.2.1.59). Catalysed by 3-hydroxyacyl-[acyl-carrier protein] dehydratase / trans-2-decenoyl-[acyl-carrier protein] isomerase: fabA; 3-hydroxyacyl-[acyl-carrier-protein] dehydratase: fabZ.
(12) trans-Oct-2-enoyl-[acp] => Octanoyl-[acp]. Octanoyl-[acp] + NAD+ <=> trans-Oct-2-enoyl-[acp] + NADH + H+ (R04958, EC 1.3.1.9). Catalysed by enoyl-[acyl-carrier protein] reductase / trans-2-enoyl-CoA reductase (NAD+): CI807_15150.
(13) Octanoyl-[acp] + Malonyl-[acyl-carrier protein] => 3-Oxodecanoyl-[acp]. Octanoyl-[acp] + Malonyl-[acyl-carrier protein] <=> 3-Oxodecanoyl-[acp] + CO2 + Acyl-carrier protein (R04960, EC 2.3.1.179, 2.3.1.41). Catalysed by 3-oxoacyl-[acyl-carrier-protein] synthase I: CI807_08820, CI807_16180; 3-oxoacyl-[acyl-carrier-protein] synthase II: CI807_08805, fabF.
(14) 3-Oxodecanoyl-[acp] => (3R)-3-Hydroxydecanoyl-[acyl-carrier protein]. (3R)-3-Hydroxydecanoyl-[acyl-carrier protein] + NADP+ <=> 3-Oxodecanoyl-[acp] + NADPH (R04534, EC 1.1.1.100). Catalysed by 3-oxoacyl-[acyl-carrier protein] reductase: CI807_07755, CI807_08810, CI807_09985, CI807_12280, CI807_12285, CI807_16985, CI807_18720, CI807_24050, CI807_25610, CI807_26440, CI807_29440, fabG.
(15) (3R)-3-Hydroxydecanoyl-[acyl-carrier protein] => trans-Dec-2-enoyl-[acp]. (3R)-3-Hydroxydecanoyl-[acyl-carrier protein] <=> trans-Dec-2-enoyl-[acp] + H2O (R04535, EC 4.2.1.59). Catalysed by 3-hydroxyacyl-[acyl-carrier protein] dehydratase / trans-2-decenoyl-[acyl-carrier protein] isomerase: fabA; 3-hydroxyacyl-[acyl-carrier-protein] dehydratase: fabZ.
(16) trans-Dec-2-enoyl-[acp] => Decanoyl-[acp]. Decanoyl-[acp] + NAD+ <=> trans-Dec-2-enoyl-[acp] + NADH + H+ (R04961, EC 1.3.1.9). Catalysed by enoyl-[acyl-carrier protein] reductase / trans-2-enoyl-CoA reductase (NAD+): CI807_15150.
(17) Decanoyl-[acp] + Malonyl-[acyl-carrier protein] => 3-Oxododecanoyl-[acp]. Decanoyl-[acp] + Malonyl-[acyl-carrier protein] <=> 3-Oxododecanoyl-[acp] + CO2 + Acyl-carrier protein (R04963, EC 2.3.1.179, 2.3.1.41). Catalysed by 3-oxoacyl-[acyl-carrier-protein] synthase I: CI807_08820, CI807_16180; 3-oxoacyl-[acyl-carrier-protein] synthase II: CI807_08805, fabF.
(18) 3-Oxododecanoyl-[acp] => (3R)-3-Hydroxydodecanoyl-[acyl-carrier protein]. (3R)-3-Hydroxydodecanoyl-[acyl-carrier protein] + NADP+ <=> 3-Oxododecanoyl-[acp] + NADPH + H+ (R04964, EC 1.1.1.100). Catalysed by 3-oxoacyl-[acyl-carrier protein] reductase: CI807_07755, CI807_08810, CI807_09985, CI807_12280, CI807_12285, CI807_16985, CI807_18720, CI807_24050, CI807_25610, CI807_26440, CI807_29440, fabG.
(19) (3R)-3-Hydroxydodecanoyl-[acyl-carrier protein] => trans-Dodec-2-enoyl-[acp]. (3R)-3-Hydroxydodecanoyl-[acyl-carrier protein] <=> trans-Dodec-2-enoyl-[acp] + H2O (R04965, EC 4.2.1.59). Catalysed by 3-hydroxyacyl-[acyl-carrier protein] dehydratase / trans-2-decenoyl-[acyl-carrier protein] isomerase: fabA; 3-hydroxyacyl-[acyl-carrier-protein] dehydratase: fabZ.
(20) trans-Dodec-2-enoyl-[acp] => Dodecanoyl-[acyl-carrier protein]. Dodecanoyl-[acyl-carrier protein] + NAD+ <=> trans-Dodec-2-enoyl-[acp] + NADH + H+ (R04724, EC 1.3.1.9). Catalysed by enoyl-[acyl-carrier protein] reductase / trans-2-enoyl-CoA reductase (NAD+): CI807_15150.
(21) Dodecanoyl-[acyl-carrier protein] + Malonyl-[acyl-carrier protein] => 3-Oxotetradecanoyl-[acp]. Dodecanoyl-[acyl-carrier protein] + Malonyl-[acyl-carrier protein] <=> 3-Oxotetradecanoyl-[acp] + CO2 + Acyl-carrier protein (R04726, EC 2.3.1.179, 2.3.1.41). Catalysed by 3-oxoacyl-[acyl-carrier-protein] synthase I: CI807_08820, CI807_16180; 3-oxoacyl-[acyl-carrier-protein] synthase II: CI807_08805, fabF.
(22) 3-Oxotetradecanoyl-[acp] => (3R)-3-Hydroxytetradecanoyl-[acyl-carrier protein]. (3R)-3-Hydroxytetradecanoyl-[acyl-carrier protein] + NADP+ <=> 3-Oxotetradecanoyl-[acp] + NADPH + H+ (R04566, EC 1.1.1.100). Catalysed by 3-oxoacyl-[acyl-carrier protein] reductase: CI807_07755, CI807_08810, CI807_09985, CI807_12280, CI807_12285, CI807_16985, CI807_18720, CI807_24050, CI807_25610, CI807_26440, CI807_29440, fabG.
(23) (3R)-3-Hydroxytetradecanoyl-[acyl-carrier protein] => trans-Tetradec-2-enoyl-[acp]. (3R)-3-Hydroxytetradecanoyl-[acyl-carrier protein] <=> trans-Tetradec-2-enoyl-[acp] + H2O (R04568, EC 4.2.1.59). Catalysed by 3-hydroxyacyl-[acyl-carrier protein] dehydratase / trans-2-decenoyl-[acyl-carrier protein] isomerase: fabA; 3-hydroxyacyl-[acyl-carrier-protein] dehydratase: fabZ.
(24) trans-Tetradec-2-enoyl-[acp] => Tetradecanoyl-[acp]. Tetradecanoyl-[acp] + NAD+ <=> trans-Tetradec-2-enoyl-[acp] + NADH + H+ (R04966, EC 1.3.1.9). Catalysed by enoyl-[acyl-carrier protein] reductase / trans-2-enoyl-CoA reductase (NAD+): CI807_15150.
(25) Tetradecanoyl-[acp] + Malonyl-[acyl-carrier protein] => 3-Oxohexadecanoyl-[acp]. Tetradecanoyl-[acp] + Malonyl-[acyl-carrier protein] <=> 3-Oxohexadecanoyl-[acp] + CO2 + Acyl-carrier protein (R04968, EC 2.3.1.179, 2.3.1.41). Catalysed by 3-oxoacyl-[acyl-carrier-protein] synthase I: CI807_08820, CI807_16180; 3-oxoacyl-[acyl-carrier-protein] synthase II: CI807_08805, fabF.
(26) 3-Oxohexadecanoyl-[acp] => (3R)-3-Hydroxypalmitoyl-[acyl-carrier protein]. (3R)-3-Hydroxypalmitoyl-[acyl-carrier protein] + NADP+ <=> 3-Oxohexadecanoyl-[acp] + NADPH + H+ (R04543, EC 1.1.1.100). Catalysed by 3-oxoacyl-[acyl-carrier protein] reductase: CI807_07755, CI807_08810, CI807_09985, CI807_12280, CI807_12285, CI807_16985, CI807_18720, CI807_24050, CI807_25610, CI807_26440, CI807_29440, fabG.
(27) (3R)-3-Hydroxypalmitoyl-[acyl-carrier protein] => trans-Hexadec-2-enoyl-[acp]. (3R)-3-Hydroxypalmitoyl-[acyl-carrier protein] <=> trans-Hexadec-2-enoyl-[acp] + H2O (R04544, EC 4.2.1.59). Catalysed by 3-hydroxyacyl-[acyl-carrier protein] dehydratase / trans-2-decenoyl-[acyl-carrier protein] isomerase: fabA; 3-hydroxyacyl-[acyl-carrier-protein] dehydratase: fabZ.
(28) trans-Hexadec-2-enoyl-[acp] => Hexadecanoyl-[acp]. Hexadecanoyl-[acp] + NAD+ <=> trans-Hexadec-2-enoyl-[acp] + NADH + H+ (R04969, EC 1.3.1.9). Catalysed by enoyl-[acyl-carrier protein] reductase / trans-2-enoyl-CoA reductase (NAD+): CI807_15150.

[beta-Oxidation (module M00087, complete in this genome)]
(1) Palmitoyl-CoA => trans-Hexadec-2-enoyl-CoA. Palmitoyl-CoA + FAD <=> trans-Hexadec-2-enoyl-CoA + FADH2 (R01279, EC 1.3.3.6, 1.3.8.7, 1.3.8.8). Catalysed by acyl-CoA oxidase: CI807_03770; acyl-CoA dehydrogenase: CI807_17535, CI807_23775, CI807_25760, CI807_29075; long-chain-acyl-CoA dehydrogenase: CI807_11110.
(2) trans-Hexadec-2-enoyl-CoA <=> (S)-3-Hydroxyhexadecanoyl-CoA. (S)-3-Hydroxyhexadecanoyl-CoA <=> trans-Hexadec-2-enoyl-CoA + H2O (R04738, EC 4.2.1.17). Catalysed by enoyl-CoA hydratase: CI807_22540, CI807_27595; 3-hydroxyacyl-CoA dehydrogenase / enoyl-CoA hydratase / 3-hydroxybutyryl-CoA epimerase: CI807_29515; 3-hydroxyacyl-CoA dehydrogenase / enoyl-CoA hydratase / 3-hydroxybutyryl-CoA epimerase / enoyl-CoA isomerase: fadB (CI807_14630).
(3) (S)-3-Hydroxyhexadecanoyl-CoA <=> 3-Oxopalmitoyl-CoA. (S)-3-Hydroxyhexadecanoyl-CoA + NAD+ <=> 3-Oxopalmitoyl-CoA + NADH + H+ (R04737, EC 1.1.1.35). Catalysed by 3-hydroxyacyl-CoA dehydrogenase / enoyl-CoA hydratase / 3-hydroxybutyryl-CoA epimerase: CI807_29515; 3-hydroxyacyl-CoA dehydrogenase / enoyl-CoA hydratase / 3-hydroxybutyryl-CoA epimerase / enoyl-CoA isomerase: fadB.
(4) 3-Oxopalmitoyl-CoA <=> Tetradecanoyl-CoA + Acetyl-CoA. Tetradecanoyl-CoA + Acetyl-CoA <=> CoA + 3-Oxopalmitoyl-CoA (R03991, EC 2.3.1.16). Catalysed by acetyl-CoA acyltransferase: fadA (CI807_14635), CI807_27685.
(5) Tetradecanoyl-CoA => trans-Tetradec-2-enoyl-CoA. Tetradecanoyl-CoA + FAD <=> trans-Tetradec-2-enoyl-CoA + FADH2 (R03990, EC 1.3.3.6, 1.3.8.7, 1.3.8.8). Catalysed by acyl-CoA oxidase: CI807_03770; acyl-CoA dehydrogenase: CI807_17535, CI807_23775, CI807_25760, CI807_29075; long-chain-acyl-CoA dehydrogenase: CI807_11110.
(6) trans-Tetradec-2-enoyl-CoA <=> (S)-3-Hydroxytetradecanoyl-CoA. (S)-3-Hydroxytetradecanoyl-CoA <=> trans-Tetradec-2-enoyl-CoA + H2O (R04740, EC 4.2.1.17). Catalysed by enoyl-CoA hydratase: CI807_22540, CI807_27595; 3-hydroxyacyl-CoA dehydrogenase / enoyl-CoA hydratase / 3-hydroxybutyryl-CoA epimerase: CI807_29515; 3-hydroxyacyl-CoA dehydrogenase / enoyl-CoA hydratase / 3-hydroxybutyryl-CoA epimerase / enoyl-CoA isomerase: fadB.
(7) (S)-3-Hydroxytetradecanoyl-CoA <=> 3-Oxotetradecanoyl-CoA. (S)-3-Hydroxytetradecanoyl-CoA + NAD+ <=> 3-Oxotetradecanoyl-CoA + NADH (R04739, EC 1.1.1.35). Catalysed by 3-hydroxyacyl-CoA dehydrogenase / enoyl-CoA hydratase / 3-hydroxybutyryl-CoA epimerase: CI807_29515; 3-hydroxyacyl-CoA dehydrogenase / enoyl-CoA hydratase / 3-hydroxybutyryl-CoA epimerase / enoyl-CoA isomerase: fadB.
(8) 3-Oxotetradecanoyl-CoA <=> Lauroyl-CoA + Acetyl-CoA. Lauroyl-CoA + Acetyl-CoA <=> CoA + 3-Oxotetradecanoyl-CoA (R03858, EC 2.3.1.16). Catalysed by acetyl-CoA acyltransferase: fadA, CI807_27685.
(9) Lauroyl-CoA => 2-trans-Dodecenoyl-CoA. Lauroyl-CoA + FAD <=> 2-trans-Dodecenoyl-CoA + FADH2 (R03857, EC 1.3.3.6, 1.3.8.7, 1.3.8.8). Catalysed by acyl-CoA oxidase: CI807_03770; acyl-CoA dehydrogenase: CI807_17535, CI807_23775, CI807_25760, CI807_29075; long-chain-acyl-CoA dehydrogenase: CI807_11110.
(10) 2-trans-Dodecenoyl-CoA <=> (S)-3-Hydroxydodecanoyl-CoA. (S)-3-Hydroxydodecanoyl-CoA <=> 2-trans-Dodecenoyl-CoA + H2O (R04170, EC 4.2.1.17). Catalysed by enoyl-CoA hydratase: CI807_22540, CI807_27595; 3-hydroxyacyl-CoA dehydrogenase / enoyl-CoA hydratase / 3-hydroxybutyryl-CoA epimerase: CI807_29515; 3-hydroxyacyl-CoA dehydrogenase / enoyl-CoA hydratase / 3-hydroxybutyryl-CoA epimerase / enoyl-CoA isomerase: fadB.
(11) (S)-3-Hydroxydodecanoyl-CoA <=> 3-Oxododecanoyl-CoA. (S)-3-Hydroxydodecanoyl-CoA + NAD+ <=> 3-Oxododecanoyl-CoA + NADH + H+ (R04741, EC 1.1.1.35). Catalysed by 3-hydroxyacyl-CoA dehydrogenase / enoyl-CoA hydratase / 3-hydroxybutyryl-CoA epimerase: CI807_29515; 3-hydroxyacyl-CoA dehydrogenase / enoyl-CoA hydratase / 3-hydroxybutyryl-CoA epimerase / enoyl-CoA isomerase: fadB.
(12) 3-Oxododecanoyl-CoA <=> Decanoyl-CoA + Acetyl-CoA. Decanoyl-CoA + Acetyl-CoA <=> CoA + 3-Oxododecanoyl-CoA (R04742, EC 2.3.1.16). Catalysed by acetyl-CoA acyltransferase: fadA, CI807_27685.
(13) Decanoyl-CoA => trans-Dec-2-enoyl-CoA. Decanoyl-CoA + FAD <=> trans-Dec-2-enoyl-CoA + FADH2 (R04754, EC 1.3.3.6, 1.3.8.7, 1.3.8.8). Catalysed by acyl-CoA oxidase: CI807_03770; acyl-CoA dehydrogenase: CI807_17535, CI807_23775, CI807_25760, CI807_29075; long-chain-acyl-CoA dehydrogenase: CI807_11110.
(14) trans-Dec-2-enoyl-CoA <=> (S)-Hydroxydecanoyl-CoA. (S)-Hydroxydecanoyl-CoA <=> trans-Dec-2-enoyl-CoA + H2O (R04744, EC 4.2.1.17). Catalysed by enoyl-CoA hydratase: CI807_22540, CI807_27595; 3-hydroxyacyl-CoA dehydrogenase / enoyl-CoA hydratase / 3-hydroxybutyryl-CoA epimerase: CI807_29515; 3-hydroxyacyl-CoA dehydrogenase / enoyl-CoA hydratase / 3-hydroxybutyryl-CoA epimerase / enoyl-CoA isomerase: fadB.
(15) (S)-Hydroxydecanoyl-CoA <=> 3-Oxodecanoyl-CoA. Reaction R04743.
(16) 3-Oxodecanoyl-CoA <=> Octanoyl-CoA + Acetyl-CoA. Octanoyl-CoA + Acetyl-CoA <=> CoA + 3-Oxodecanoyl-CoA (R03778, EC 2.3.1.16). Catalysed by acetyl-CoA acyltransferase: fadA, CI807_27685.
(17) Octanoyl-CoA => trans-Oct-2-enoyl-CoA. Octanoyl-CoA + FAD <=> trans-Oct-2-enoyl-CoA + FADH2 (R03777, EC 1.3.3.6, 1.3.8.7, 1.3.8.8). Catalysed by acyl-CoA oxidase: CI807_03770; acyl-CoA dehydrogenase: CI807_17535, CI807_23775, CI807_25760, CI807_29075; long-chain-acyl-CoA dehydrogenase: CI807_11110.
(18) trans-Oct-2-enoyl-CoA <=> (S)-3-Hydroxyoctanoyl-CoA. (S)-3-Hydroxyoctanoyl-CoA <=> trans-Oct-2-enoyl-CoA + H2O (R04746, EC 4.2.1.17). Catalysed by enoyl-CoA hydratase: CI807_22540, CI807_27595; 3-hydroxyacyl-CoA dehydrogenase / enoyl-CoA hydratase / 3-hydroxybutyryl-CoA epimerase: CI807_29515; 3-hydroxyacyl-CoA dehydrogenase / enoyl-CoA hydratase / 3-hydroxybutyryl-CoA epimerase / enoyl-CoA isomerase: fadB.
(19) (S)-3-Hydroxyoctanoyl-CoA <=> 3-Oxooctanoyl-CoA. (S)-3-Hydroxyoctanoyl-CoA + NAD+ <=> 3-Oxooctanoyl-CoA + NADH + H+ (R04745, EC 1.1.1.35). Catalysed by 3-hydroxyacyl-CoA dehydrogenase / enoyl-CoA hydratase / 3-hydroxybutyryl-CoA epimerase: CI807_29515; 3-hydroxyacyl-CoA dehydrogenase / enoyl-CoA hydratase / 3-hydroxybutyryl-CoA epimerase / enoyl-CoA isomerase: fadB.
(20) 3-Oxooctanoyl-CoA <=> Hexanoyl-CoA + Acetyl-CoA. Hexanoyl-CoA + Acetyl-CoA <=> CoA + 3-Oxooctanoyl-CoA (R04747, EC 2.3.1.16). Catalysed by acetyl-CoA acyltransferase: fadA, CI807_27685.
(21) Hexanoyl-CoA => trans-Hex-2-enoyl-CoA. Hexanoyl-CoA + FAD <=> trans-Hex-2-enoyl-CoA + FADH2 (R04751, EC 1.3.3.6, 1.3.8.1, 1.3.8.7, 1.3.8.8). Catalysed by acyl-CoA oxidase: CI807_03770; butyryl-CoA dehydrogenase: CI807_22545; acyl-CoA dehydrogenase: CI807_17535, CI807_23775, CI807_25760, CI807_29075; long-chain-acyl-CoA dehydrogenase: CI807_11110.
(22) trans-Hex-2-enoyl-CoA <=> (S)-Hydroxyhexanoyl-CoA. (S)-Hydroxyhexanoyl-CoA <=> trans-Hex-2-enoyl-CoA + H2O (R04749, EC 4.2.1.17). Catalysed by enoyl-CoA hydratase: CI807_22540, CI807_27595; 3-hydroxyacyl-CoA dehydrogenase / enoyl-CoA hydratase / 3-hydroxybutyryl-CoA epimerase: CI807_29515; 3-hydroxyacyl-CoA dehydrogenase / enoyl-CoA hydratase / 3-hydroxybutyryl-CoA epimerase / enoyl-CoA isomerase: fadB.
(23) (S)-Hydroxyhexanoyl-CoA <=> 3-Oxohexanoyl-CoA. (S)-Hydroxyhexanoyl-CoA + NAD+ <=> 3-Oxohexanoyl-CoA + NADH + H+ (R04748, EC 1.1.1.35). Catalysed by 3-hydroxyacyl-CoA dehydrogenase / enoyl-CoA hydratase / 3-hydroxybutyryl-CoA epimerase: CI807_29515; 3-hydroxyacyl-CoA dehydrogenase / enoyl-CoA hydratase / 3-hydroxybutyryl-CoA epimerase / enoyl-CoA isomerase: fadB.
(24) 3-Oxohexanoyl-CoA <=> Butanoyl-CoA + Acetyl-CoA. Acetyl-CoA + Butanoyl-CoA <=> CoA + 3-Oxohexanoyl-CoA (R01177, EC 2.3.1.16, 2.3.1.9). Catalysed by acetyl-CoA C-acetyltransferase: CI807_09990, CI807_22550, CI807_24040, CI807_26545, CI807_29520; acetyl-CoA acyltransferase: fadA, CI807_27685.
(25) Butanoyl-CoA <=> Crotonoyl-CoA. Butanoyl-CoA + FAD <=> FADH2 + Crotonoyl-CoA (R01175, EC 1.3.3.6, 1.3.8.1, 1.3.8.7). Catalysed by acyl-CoA oxidase: CI807_03770; butyryl-CoA dehydrogenase: CI807_22545; acyl-CoA dehydrogenase: CI807_17535, CI807_23775, CI807_25760, CI807_29075.
(26) Crotonoyl-CoA <=> (S)-3-Hydroxybutanoyl-CoA. (S)-3-Hydroxybutanoyl-CoA <=> Crotonoyl-CoA + H2O (R03026, EC 4.2.1.17). Catalysed by enoyl-CoA hydratase: CI807_22540, CI807_27595; 3-hydroxyacyl-CoA dehydrogenase / enoyl-CoA hydratase / 3-hydroxybutyryl-CoA epimerase: CI807_29515; 3-hydroxyacyl-CoA dehydrogenase / enoyl-CoA hydratase / 3-hydroxybutyryl-CoA epimerase / enoyl-CoA isomerase: fadB.
(27) (S)-3-Hydroxybutanoyl-CoA <=> Acetoacetyl-CoA. (S)-3-Hydroxybutanoyl-CoA + NAD+ <=> Acetoacetyl-CoA + NADH + H+ (R01975, EC 1.1.1.35). Catalysed by 3-hydroxyacyl-CoA dehydrogenase / enoyl-CoA hydratase / 3-hydroxybutyryl-CoA epimerase: CI807_29515; 3-hydroxyacyl-CoA dehydrogenase / enoyl-CoA hydratase / 3-hydroxybutyryl-CoA epimerase / enoyl-CoA isomerase: fadB.
(28) Acetoacetyl-CoA <=> Acetyl-CoA. 2 Acetyl-CoA <=> CoA + Acetoacetyl-CoA (R00238, EC 2.3.1.16, 2.3.1.9). Catalysed by acetyl-CoA C-acetyltransferase: CI807_09990, CI807_22550, CI807_24040, CI807_26545, CI807_29520; acetyl-CoA acyltransferase: fadA, CI807_27685.

[Fatty acid biosynthesis, initiation (module M00082, complete in this genome)]
(1) Acetyl-CoA => Malonyl-CoA. ATP + Acetyl-CoA + HCO3- <=> ADP + Orthophosphate + Malonyl-CoA (R00742, EC 6.4.1.2). Catalysed by acetyl-CoA carboxylase, biotin carboxylase subunit: accC (CI807_09805); acetyl-CoA carboxylase carboxyl transferase subunit alpha: CI807_13305; acetyl-CoA carboxylase carboxyl transferase subunit beta: CI807_27040; acetyl-CoA carboxylase biotin carboxyl carrier protein: accB (CI807_09810).
(2) Malonyl-CoA => Malonyl-[acyl-carrier protein]. Malonyl-CoA + Acyl-carrier protein <=> CoA + Malonyl-[acyl-carrier protein] (R01626, EC 2.3.1.39). Catalysed by [acyl-carrier-protein] S-malonyltransferase: fabD (CI807_29740).
(3) From the substrate of step 1: Acetyl-CoA => Acetyl-[acyl-carrier protein]. Reaction R01624.
(4) Acetyl-[acyl-carrier protein] + Malonyl-[acyl-carrier protein] => Acetoacetyl-[acp]. Reaction R04355 (CI807_08820, CI807_16180, CI807_08805, fabF), as in step 1 of module M00083.
Alternative to steps 3-4: Acetyl-CoA + Malonyl-[acyl-carrier protein] => Acetoacetyl-[acp]. Acetyl-CoA + Malonyl-[acyl-carrier protein] <=> Acetoacetyl-[acp] + CoA + CO2 (R10707, EC 2.3.1.180). Catalysed by 3-oxoacyl-[acyl-carrier-protein] synthase III: CI807_28355.

[Further reactions]
(6Z,9Z,12Z,15Z,18Z,21Z)-Tetracosahexaenoyl-CoA => (2E,6Z,9Z,12Z,15Z,18Z,21Z)-Tetracosaheptaenoyl-CoA. (6Z,9Z,12Z,15Z,18Z,21Z)-Tetracosahexaenoyl-CoA + Oxygen <=> (2E,6Z,9Z,12Z,15Z,18Z,21Z)-Tetracosaheptaenoyl-CoA + Hydrogen peroxide (R07934, EC 1.3.3.6). Catalysed by acyl-CoA oxidase: CI807_03770.
(6Z,9Z,12Z,15Z,18Z)-Tetracosapentaenoyl-CoA => (2E,6Z,9Z,12Z,15Z,18Z)-Tetracosahexaenoyl-CoA. (6Z,9Z,12Z,15Z,18Z)-Tetracosapentaenoyl-CoA + Oxygen <=> (2E,6Z,9Z,12Z,15Z,18Z)-Tetracosahexaenoyl-CoA + Hydrogen peroxide (R07950, EC 1.3.3.6). Catalysed by acyl-CoA oxidase: CI807_03770.
Hexadecanoic acid => Palmitoyl-CoA. ATP + Hexadecanoic acid + CoA <=> AMP + Palmitoyl-CoA + Diphosphate (R01280, EC 6.2.1.3). Catalysed by long-chain-fatty-acid---CoA ligase: CI807_16220, CI807_24035, CI807_30425, CI807_30430.
Hexadecanoyl-[acp] => 3-Oxostearoyl-[acp]. Hexadecanoyl-[acp] + Malonyl-[acyl-carrier protein] <=> 3-Oxostearoyl-[acp] + Acyl-carrier protein + CO2 (R07762, EC 2.3.1.179, 2.3.1.41). Catalysed by 3-oxoacyl-[acyl-carrier-protein] synthase I: CI807_08820, CI807_16180; 3-oxoacyl-[acyl-carrier-protein] synthase II: CI807_08805, fabF.
3-Oxostearoyl-[acp] => (3R)-3-Hydroxyoctadecanoyl-[acyl-carrier protein]. 3-Oxostearoyl-[acp] + NADPH + H+ <=> (3R)-3-Hydroxyoctadecanoyl-[acyl-carrier protein] + NADP+ (R07763, EC 1.1.1.100). Catalysed by 3-oxoacyl-[acyl-carrier protein] reductase: CI807_07755, CI807_08810, CI807_09985, CI807_12280, CI807_12285, CI807_16985, CI807_18720, CI807_24050, CI807_25610, CI807_26440, CI807_29440, fabG.
(3R)-3-Hydroxyoctadecanoyl-[acyl-carrier protein] => (2E)-Octadecenoyl-[acp]. (3R)-3-Hydroxyoctadecanoyl-[acyl-carrier protein] <=> (2E)-Octadecenoyl-[acp] + H2O (R07764, EC 2.3.1.-, 4.2.1.-). Catalysed by 3-hydroxyacyl-[acyl-carrier-protein] dehydratase: fabZ.
Links Stearoyl-CoA and Oleoyl-CoA. Stearoyl-CoA + 2 Ferrocytochrome b5 + Oxygen + 2 H+ <=> Oleoyl-CoA + 2 Ferricytochrome b5 + 2 H2O (R02222, EC 1.14.19.1). Catalysed by stearoyl-CoA desaturase (Delta-9 desaturase): CI807_07515.

[Modules complete in this genome]
beta-Oxidation, acyl-CoA synthesis (M00086)
Fatty acid biosynthesis, initiation (M00082)
Fatty acid biosynthesis, elongation (M00083)
beta-Oxidation (M00087)
